Generated by homology with MetaCyc database (JunGeng/Microbiota-D3): purine ribonucleosides degradation
Organism: an organism or community that the file does not name
5 reactions and 3 genes.

1. guanosine phosphorylase, EC 2.4.2.15, 2.4.2.1
   guanosine + phosphate ⇌ guanine + alpha-D-ribose-1-phosphate  (system)
   Genes: WP_024854207.1
   Rhea 13236; KEGG R02147

2. inosine phosphorylase, EC 2.4.2.1
   inosine + phosphate ⇌ hypoxanthine + alpha-D-ribose-1-phosphate  (system)
   Genes: WP_024854207.1
   Evidence: PMID 11337031
   Rhea 27649; KEGG R01863

3. phosphodeoxyribomutase;alpha-D-ribose 1,5-phosphomutase, EC 5.4.2.7
   alpha-D-ribose-1-phosphate ⇌ ribose-5-phosphate  (system)
   Genes: WP_024854199.1
   Rhea 18796; KEGG R01057

4. adenosine deaminase, EC 3.5.4.4
   adenosine + H+ + H2O → ammonium + inosine  (system)
   Genes: WP_024854209.1
   Rhea 24408; KEGG R01560

5. xanthosine phosphorylase;purine nucleoside phosphorylase, EC 2.4.2.1
   phosphate + xanthosine → alpha-D-ribose-1-phosphate + xanthine  (system)
   Genes: WP_024854207.1
   Evidence: PMID 11337031, 12180982
   Rhea 27639; KEGG R02297